Glyoxylate Metabolism in an organism or community that the file does not name
Subsystem of SRR9206330.asm1 (Gibbons-Lab/2021_microbiome_course_data), a genome-scale metabolic model of an organism or community that the file does not name. It holds 4 reactions and 3 genes.
The model file names no subsystems; reactions are grouped by the subsystem or pathway that their identifiers have in BiGG, VMH, KEGG or MetaCyc, so a group may be only a fragment of its pathway.

1. Dehydroglycine Hydratase (DHGLYH)
   Dehydroglycine + H2O + H+ -> Glyoxylate + Ammonium  (cytosol)
   Genes: none (spontaneous)

2. Glycolate dehydrogenase (NAD) (GLYCLTDx), EC 1.1.1.26, 1.1.1.29, 1.1.1.79
   Glyoxylate + H+ + NADH -> Glycolate + NAD+  (cytosol)
   Genes: k141_146_8 or k141_288_68

3. Glycolate dehydrogenase (NADP) (GLYCLTDy), EC 1.1.1.79
   Glyoxylate + H+ + NADPH -> Glycolate + NADP+  (cytosol)
   Genes: k141_146_8 or k141_288_68

4. Glycerate kinase (GLYCK), EC 2.7.1.31
   ATP + (R)-Glycerate -> 3-Phospho-D-glycerate + ADP + H+  (cytosol)
   Genes: k141_146_47

Genes: k141_146_47, k141_146_8, k141_288_68